De Novo Purine Biosynthesis in Shigella dysenteriae M131649
Subsystem of Shigella dysenteriae M131649 SEED model (ModelSEED/ProjectNotebooks), a genome-scale metabolic model of Shigella dysenteriae M131649. It holds 12 reactions and 12 genes.

- ATP + ribose-5-phosphate <-> AMP + PRPP in the cytosol. ATP:D-ribose-5-phosphate pyrophosphotransferase (EC 2.7.6.1), encoded by peg.4405.
- H2O + L-Glutamine + PRPP -> PPi + L-Glutamate + 5-Phosphoribosylamine in the cytosol. 5-Phosphoribosylamine:pyrophosphate phosphoribosyltransferase (EC 2.4.2.14), encoded by peg.478.
- ATP + Glycine + 5-Phosphoribosylamine -> ADP + Phosphate + H+ + GAR in the cytosol. 5-Phospho-D-ribosylamine:glycine ligase (ADP-forming) (EC 6.3.4.13), encoded by peg.3282.
- ATP + Formate + GAR -> ADP + Phosphate + H+ + N-Formyl-GAR in the cytosol. glycinamide ribonucleotide transformylase (EC 2.1.2.-), encoded by peg.104.
- H2O + ATP + L-Glutamine + N-Formyl-GAR -> ADP + Phosphate + L-Glutamate + H+ + 5'-Phosphoribosylformylglycinamidine in the cytosol. 5'-Phosphoribosylformylglycinamide:L-glutamine amido-ligase (EC 6.3.5.3), encoded by peg.3529.
- ATP + 5'-Phosphoribosylformylglycinamidine <-> ADP + Phosphate + H+ + AIR in the cytosol. 2-(Formamido)-N1-(5-phosphoribosyl)acetamidine cyclo-ligase (EC 6.3.3.1), encoded by peg.5101.
- 10-Formyltetrahydrofolate + GAR <-> H+ + Tetrahydrofolate + N-Formyl-GAR in the cytosol. 10-Formyltetrahydrofolate:5'-phosphoribosylglycinamide (EC 2.1.2.2), encoded by peg.5100.
- 10-Formyltetrahydrofolate + AICAR <-> Tetrahydrofolate + FAICAR in the cytosol. 10-Formyltetrahydrofolate:5'-phosphoribosyl-5-amino-4- (EC 2.1.2.3), encoded by peg.3281.
- H2O + IMP <-> FAICAR in the cytosol. IMP 1,2-hydrolase (decyclizing) (EC 3.5.4.10), encoded by peg.3281.
- H+ + 5'-Phosphoribosyl-4-carboxy-5-aminoimidazole -> CO2 + AIR in the cytosol. 1-(5-Phospho-D-ribosyl)-5-amino-4-imidazolecarboxylate carboxy-lyase (EC 4.1.1.21), encoded by peg.4596 or peg.4597.
- ATP + L-Aspartate + 5'-Phosphoribosyl-4-carboxy-5-aminoimidazole -> ADP + Phosphate + 2 H+ + SAICAR in the cytosol. 1-(5-Phosphoribosyl)-5-amino-4-carboxyimidazole:L-aspartate ligase (EC 6.3.2.6), encoded by peg.1398.
- SAICAR <-> Fumarate + AICAR in the cytosol. 1-(5'-Phosphoribosyl)-5-amino-4-(N-succinocarboxamide)-imidazole (EC 4.3.2.2), encoded by peg.179.

Genes: peg.3529, peg.5101, peg.478, peg.4405, peg.104, peg.3281, peg.4596, peg.4597, peg.5100, peg.3282, peg.179, peg.1398